Escherichia_39 (cgj-tang/MAMBO_MCMC_run): Lysine degradation
Organism: an organism or community that the file does not name
4 reactions and 4 genes.
The model file names no subsystems; reactions are grouped by the subsystem or pathway that their identifiers have in BiGG, VMH, KEGG or MetaCyc, so a group may be only a fragment of its pathway.

- NADH + H+ + Crotonyl-CoA -> NAD + Butyryl-CoA in the cytosol_0. Butanoyl-CoA:(acceptor) 2,3-oxidoreductase (EC 1.3.1.44, 1.3.8.1), encoded by kb|g.2943.peg.5516.
- L-Lysine <-> L-beta-Lysine in the cytosol_0. L-Lysine 2,3-aminomutase (EC 5.4.3.2), encoded by kb|g.2943.peg.557.
- L-Lysine + H+ -> CO2 + Cadaverine in the cytosol_0. L-Lysine carboxy-lyase (EC 4.1.1.18), encoded by (kb|g.2943.peg.3063) or (kb|g.2943.peg.3155).
- 2-Oxo-6-aminocaproate -> H2O + H+ + delta1-Piperideine-2-carboxylate in the cytosol_0. 6-Amino-2-oxohexanoate cyclation, encoded by unknown gene.

Genes: kb|g.2943.peg.5516, kb|g.2943.peg.557, kb|g.2943.peg.3063, kb|g.2943.peg.3155